Pathway: Sulfur metabolism - Stenotrophomonas sp. MYb57
KEGG pathway stem00920
Organism: Stenotrophomonas sp. MYb57 (Prokaryotes > Bacteria > other Gammaproteobacteria > Stenotrophomonas)
The steps and any description are KEGG's general ones. This genome's genes are matched to them by orthology.
Class: Metabolism > Energy metabolism

## Reactions
Sulfite <=> Hydrogen sulfide. Hydrogen sulfide + 3 NADP+ + 3 H2O <=> Sulfite + 3 NADPH + 3 H+ (R00858, EC 1.8.1.2). Catalysed by sulfite reductase (NADPH) flavoprotein alpha-component: CLM74_05260, CLM74_12155, CLM74_19055.
3-(Methylthio)propanoyl-CoA => 3-(Methylthio)acryloyl-CoA. 3-(Methylthio)propanoyl-CoA + Acceptor <=> 3-(Methylthio)acryloyl-CoA + Reduced acceptor (R11130, EC 1.3.99.41). Catalysed by 3-(methylsulfanyl)propanoyl-CoA dehydrogenase: CLM74_14705.
O-Acetyl-L-serine + Hydrogen sulfide => L-Cysteine. O-Acetyl-L-serine + Hydrogen sulfide <=> L-Cysteine + Acetate (R00897, EC 2.5.1.47). Catalysed by cysteine synthase: cysK (CLM74_16980).
Thiosulfate => Tetrathionate. 2 Thiosulfate + 2 Ferricytochrome c <=> Tetrathionate + 2 Ferrocytochrome c (R00029, EC 1.8.2.2). Catalysed by thiosulfate dehydrogenase: CLM74_08445.
3'-Phosphoadenylyl sulfate => Adenylyl sulfate. 3'-Phosphoadenylyl sulfate + H2O <=> Adenylyl sulfate + Orthophosphate (R00508, EC 3.1.3.7). Catalysed by 3'(2'), 5'-bisphosphate nucleotidase: cysQ (CLM74_16360).
O-Succinyl-L-homoserine + Hydrogen sulfide => Succinate + L-Homocysteine. O-Succinyl-L-homoserine + Hydrogen sulfide <=> L-Homocysteine + Succinate (R01288, EC 2.5.1.48). Catalysed by cystathionine gamma-synthase: metB (CLM74_16180).
Thiosulfate => Sulfite. Thiosulfate + Cyanide ion <=> Sulfite + Thiocyanate (R01931, EC 2.8.1.1). Catalysed by thiosulfate/3-mercaptopyruvate sulfurtransferase: CLM74_07515.
L-Homoserine => O-Succinyl-L-homoserine. Succinyl-CoA + L-Homoserine <=> CoA + O-Succinyl-L-homoserine (R01777, EC 2.3.1.46). Catalysed by homoserine O-acetyltransferase/O-succinyltransferase: CLM74_14355, CLM74_16185.
Alkanesulfonate => Sulfite. Alkanesulfonate + Reduced FMN + Oxygen <=> Aldehyde + FMN + Sulfite + H2O (R07210, EC 1.14.14.5). Catalysed by FMN reductase: msuE (CLM74_09585), msuE (CLM74_11315).
Methanesulfonic acid => Sulfite. Methanesulfonic acid + Reduced FMN + Oxygen <=> FMN + Sulfite + H2O + Formaldehyde (R10206, EC 1.14.14.34, 1.14.14.5). Catalysed by FMN reductase: msuE.
